Fatty acid biosynthesis in Phascolarctobacterium sp. CAG:207
Subsystem of 1262914.0 (lanl/friendlyNets), a genome-scale metabolic model of Phascolarctobacterium sp. CAG:207. It holds 24 reactions and 11 genes.
The model file names no subsystems; reactions are grouped by the subsystem or pathway that their identifiers have in BiGG, VMH, KEGG or MetaCyc, so a group may be only a fragment of its pathway.

1. (3R)-3-Hydroxybutanoyl-[acyl-carrier-protein] hydro-lyase (rxn05334_c0), EC 2.3.1.85, 2.3.1.86, 4.2.1.58
   (R)-3-Hydroxyoctanoyl-[acyl-carrier protein] <-> (2E)-Octenoyl-[acp] + H2O  (cytosol)
   Genes: CDB46245.1

2. (3R)-3-Hydroxybutanoyl-[acyl-carrier-protein] hydro-lyase (rxn05329_c0), EC 4.2.1.58
   (R)-3-Hydroxybutanoyl-[acyl-carrier protein] <-> But-2-enoyl-[acyl-carrier protein] + H2O  (cytosol)
   Genes: CDB46245.1

3. (3R)-3-Hydroxypalmitoyl-[acyl-carrier-protein] hydro-lyase (rxn05335_c0), EC 2.3.1.85, 2.3.1.86, 4.2.1.59
   HMA <-> (2E)-Tetradecenoyl-[acp] + H2O  (cytosol)
   Genes: CDB46245.1

4. (3R)-3-Hydroxypalmitoyl-[acyl-carrier-protein]:NADP+ oxidoreductase (rxn05336_c0), EC 1.1.1.100, 2.3.1.85, 2.3.1.86
   R-3-hydroxypalmitoyl-acyl-carrierprotein- + NADP <-> 3-oxohexadecanoyl-acp + NADPH  (cytosol)
   Genes: CDB45192.1

5. (3R)-3-Hydroxydodecanoyl-[acyl-carrier-protein]:NADP+ oxidoreductase (rxn05340_c0), EC 1.1.1.100, 2.3.1.85, 2.3.1.86
   D-3-Hydroxydodecanoyl-[acp] + NADP <-> NADPH + 3-oxododecanoyl-acp  (cytosol)
   Genes: CDB45192.1

6. (3R)-3-Hydroxydecanoyl-[acyl-carrier-protein]:NADP+ oxidoreductase (rxn05338_c0), EC 1.1.1.100, 2.3.1.85, 2.3.1.86
   (R)-3-Hydroxydecanoyl-[acyl-carrier protein] + NADP <-> 3-oxodecanoyl-acp + NADPH + H+  (cytosol)
   Genes: CDB45192.1

7. (3R)-3-Hydroxyhexanoyl-[acyl-carrier-protein]:NADP+ oxidoreductase (rxn05337_c0), EC 1.1.1.100, 2.3.1.85, 2.3.1.86
   D-3-Hydroxyhexanoyl-[acp] + NADP <-> NADPH + 3-Oxohexanoyl-[acp]  (cytosol)
   Genes: CDB45192.1

8. (3R)-3-Hydroxybutanoyl-[acyl-carrier-protein] hydro-lyase (rxn05330_c0), EC 2.3.1.85, 2.3.1.86, 4.2.1.58
   D-3-Hydroxyhexanoyl-[acp] <-> (2E)-Hexenoyl-[acp] + H2O  (cytosol)
   Genes: CDB46245.1

9. (3R)-3-Hydroxybutanoyl-[acyl-carrier protein]:NADP+ oxidoreductase (rxn05339_c0), EC 1.1.1.100, 2.3.1.85, 2.3.1.86
   NADP + (R)-3-Hydroxybutanoyl-[acyl-carrier protein] <-> NADPH + Acetoacetyl-ACP  (cytosol)
   Genes: CDB45192.1

10. Palmitate:CoA ligase (AMP-forming) (rxn00947_c0), EC 6.2.1.3
   Palmitate + ATP + CoA -> Palmitoyl-CoA + PPi + AMP + H+  (cytosol)
   Genes: CDB45913.1 or CDB46418.1

11. (3R)-3-Hydroxytetradecanoyl-[acyl-carrier-protein]:NADP+ oxidoreductase (rxn05342_c0), EC 1.1.1.100, 2.3.1.85, 2.3.1.86
   NADP + HMA <-> NADPH + 3-oxotetradecanoyl-acp  (cytosol)
   Genes: CDB45192.1

12. (3R)-3-Hydroxybutanoyl-[acyl-carrier-protein] hydro-lyase (rxn05331_c0), EC 2.3.1.85, 2.3.1.86, 4.2.1.58
   D-3-Hydroxydodecanoyl-[acp] <-> (2E)-Dodecenoyl-[acp] + H2O  (cytosol)
   Genes: CDB46245.1

13. Acetyl-CoA:carbon-dioxide ligase (ADP-forming) (rxn00533_c0), EC 6.4.1.2
   ATP + Acetyl-CoA + H2CO3 -> ADP + Phosphate + H+ + Malonyl-CoA  (cytosol)
   Genes: CDB46312.1 or CDB46311.1

14. Malonyl-CoA:[acyl-carrier-protein] S-malonyltransferase (rxn05465_c0), EC 2.3.1.39, 2.3.1.85, 2.3.1.86
   Malonyl-CoA + H+ + ACP <-> CoA + Malonyl-acyl-carrierprotein-  (cytosol)
   Genes: CDB45193.1 or CDB45191.1

15. butyryl-[acyl-carrier protein]:malonyl-[acyl-carrier-protein] C-acyltransferase (decarboxylating) (rxn05346_c0), EC 2.3.1.179, 2.3.1.180, 2.3.1.41
   Butyryl-ACP + Malonyl-acyl-carrierprotein- -> 3-Oxohexanoyl-[acp] + CO2 + ACP  (cytosol)
   Genes: CDB45195.1

16. acetyl-CoA:[acyl-carrier-protein] S-acetyltransferase (rxn05349_c0), EC 2.3.1.179, 2.3.1.180, 2.3.1.38
   Acetyl-CoA + ACP <-> CoA + Acetyl-ACP  (cytosol)
   Genes: CDB45193.1

17. Acyl-[acyl-carrier-protein]:malonyl-[acyl-carrier-protein] C-acyltransferase (decarboxylating) (rxn05347_c0), EC 2.3.1.179, 2.3.1.180, 2.3.1.41
   Acetyl-ACP + Malonyl-acyl-carrierprotein- -> CO2 + Acetoacetyl-ACP + ACP  (cytosol)
   Genes: CDB45195.1

18. hexanoyl-[acyl-carrier protein]:malonyl-[acyl-carrier-protein] C-acyltransferase (decarboxylating) (rxn05350_c0), EC 2.3.1.179, 2.3.1.180, 2.3.1.41
   Hexanoyl-ACP + H+ + Malonyl-acyl-carrierprotein- -> 3-oxooctanoyl-acp + CO2 + ACP  (cytosol)
   Genes: CDB45195.1

19. (3R)-3-Hydroxyoctanoyl-[acyl-carrier-protein]:NADP+ oxidoreductase (rxn05341_c0), EC 1.1.1.100, 2.3.1.85, 2.3.1.86
   NADP + (R)-3-Hydroxyoctanoyl-[acyl-carrier protein] <-> NADPH + H+ + 3-oxooctanoyl-acp  (cytosol)
   Genes: CDB45192.1

20. FabH (rxn08766_c0), EC 2.3.1.180
   Acetyl-CoA + Malonyl-acyl-carrierprotein- -> Acetoacetyl-ACP + CoA + CO2  (cytosol)
   Genes: CDB46411.1 or CDB45190.1

21. Decanoyl-[acyl-carrier protein]:malonyl-[acyl-carrier-protein] C-acyltransferase (decarboxylating) (rxn05348_c0), EC 2.3.1.179, 2.3.1.180, 2.3.1.41
   Decanoyl-ACP + Malonyl-acyl-carrierprotein- -> 3-oxododecanoyl-acp + CO2 + ACP  (cytosol)
   Genes: CDB45195.1

22. dodecanoyl-[acyl-carrier-protein]:malonyl-[acyl-carrier-protein] C-acyltransferase (decarboxylating) (rxn05345_c0), EC 2.3.1.179, 2.3.1.180, 2.3.1.41
   Dodecanoyl-ACP + Malonyl-acyl-carrierprotein- -> 3-oxotetradecanoyl-acp + CO2 + ACP  (cytosol)
   Genes: CDB45195.1

23. Tetradecanoyl-[acyl-carrier protein]:malonyl-[acyl-carrier-protein] C-acyltransferase (decarboxylating) (rxn05344_c0), EC 2.3.1.179, 2.3.1.180, 2.3.1.41
   Myristoyl-ACP + Malonyl-acyl-carrierprotein- -> CO2 + 3-oxohexadecanoyl-acp + ACP  (cytosol)
   Genes: CDB45195.1

24. Octanoyl-[acyl-carrier protein]:malonyl-[acyl-carrier-protein] C-acyltransferase (decarboxylating) (rxn05343_c0), EC 2.3.1.179, 2.3.1.180, 2.3.1.41
   Octanoyl-ACP + Malonyl-acyl-carrierprotein- -> CO2 + 3-oxodecanoyl-acp + ACP  (cytosol)
   Genes: CDB45195.1